One subsystem of Stanieria-Cyanosphaera (paromita98/RECONSTRUCTION-OF-GENOME-SCALE-METABOLIC-MODEL), a genome-scale metabolic model of Stanieria cyanosphaera: 13 reactions and 5 genes.

reaction | equation | compartment | EC | gene rule | PMID
L-Tryptophan:2-oxoglutarate aminotransferase | 2-Oxoglutarate + L-Tryptophan <-> L-Glutamate + Indolepyruvate | cytosol | 2.6.1.1, 2.6.1.57, 2.6.1.27 | NC_019748_1_1946043_1944889 | -
5-Hydroxy-L-tryptophan:2-oxoglutarate aminotransferase | 2-Oxoglutarate + 5-Hydroxy-L-tryptophan <-> L-Glutamate + 5-Hydroxyindolepyruvate | cytosol | 2.6.1.1, 2.6.1.57, 2.6.1.27 | NC_019748_1_1946043_1944889 | -
L-phenylalanine ammonia-lyase (trans-cinnamate-forming) | L-Phenylalanine -> NH3 + (E)-Cinnamate | cytosol | 4.3.1.25, 4.3.1.24 | NC_019748_1_243890_245572 | -
trans-Cinnamate:CoA ligase (AMP-forming) | ATP + CoA + (E)-Cinnamate -> PPi + H+ + AMP + Cinnamoyl-CoA | cytosol | 6.2.1.12 | NC_019748_1_2945471_2947585 | -
Phenyllactate:NAD+ oxidoreductase | NAD + PLCT <-> H+ + NADH + Phenylpyruvate | cytosol | 1.1.1.110, 1.1.1.222 | NC_019748_1_2325926_2324946 | -
Phenyllactate:NADP+ oxidoreductase | NADP + PLCT <-> H+ + NADPH + Phenylpyruvate | cytosol | 1.1.1.110, 1.1.1.222 | NC_019748_1_2325926_2324946 | -
4-Coumarate:CoA ligase (AMP-forming) | ATP + CoA + 4-Coumarate -> PPi + H+ + AMP + 4-Coumaroyl-CoA | cytosol | 6.2.1.12 | NC_019748_1_2945471_2947585 | -
Caffeate:CoA ligase (AMP-forming) | ATP + CoA + Caffeate -> PPi + H+ + AMP + Caffeoyl-CoA | cytosol | 6.2.1.12 | NC_019748_1_2945471_2947585 | -
Ferulate:CoA ligase (AMP-forming) | ATP + CoA + Ferulate -> PPi + H+ + AMP + Feruloyl-CoA | cytosol | 6.2.1.34 | NC_019748_1_245794_247245 or NC_019748_1_2945471_2947585 | -
Sinapate:CoA ligase (AMP-forming) | ATP + CoA + Sinapate -> PPi + H+ + AMP + Sinapoyl-CoA | cytosol | 6.2.1.12 | NC_019748_1_2945471_2947585 | -
4-hydroxyphenyllactate:NAD+ oxidoreductase | NAD + HPL <-> H+ + NADH + p-hydroxyphenylpyruvate | cytosol | 1.1.1.110, 1.1.1.222 | NC_019748_1_2325926_2324946 | -
4-Hydroxyphenyllactate:NADP+ oxidoreductase | NADP + HPL <-> H+ + NADPH + p-hydroxyphenylpyruvate | cytosol | 1.1.1.110, 1.1.1.222 | NC_019748_1_2325926_2324946 | -
4-coumarate:CoA ligase (AMP-forming) | ATP + CoA + 5-Hydroxyferulate -> PPi + AMP + 5-Hydroxyferuloyl-CoA | cytosol | 6.2.1.12 | NC_019748_1_2945471_2947585 | -

Genes: NC_019748_1_1946043_1944889, NC_019748_1_243890_245572, NC_019748_1_2325926_2324946, NC_019748_1_2945471_2947585, NC_019748_1_245794_247245

Subsystem: rosmarinic acid biosynthesis I